Transport [c, mm] in Saccharomyces cerevisiae S288C
Subsystem of The Consensus Genome-Scale Metabolic Model of Yeast (hongzhonglu/digital_cell_course), a genome-scale metabolic model of Saccharomyces cerevisiae S288C. It holds 14 reactions.

1. H2O transport, cytoplasm-mitochondrial membrane
   H2O [cytoplasm] <-> H2O [mitochondrial membrane]

2. carbon dioxide transport, cytoplasm-mitochondrial membrane
   CO2 [cytoplasm] <-> CO2 [mitochondrial membrane]

3. palmitoleoyl-CoA transport, cytoplasm-mitochondrial membrane
   palmitoleoyl-CoA(4-) [cytoplasm] <-> palmitoleoyl-CoA(4-) [mitochondrial membrane]

4. oleoyl-CoA transport, cytoplasm-mitochondrial membrane
   oleoyl-CoA [cytoplasm] <-> oleoyl-CoA [mitochondrial membrane]

5. diglyceride (1-16:0, 2-16:1) transport, mitochondrial membrane-cytoplasm
   diglyceride (1-16:0, 2-16:1) [mitochondrial membrane] <-> diglyceride (1-16:0, 2-16:1) [cytoplasm]

6. diglyceride (1-16:1, 2-16:1) transport, mitochondrial membrane-cytoplasm
   diglyceride (1-16:1, 2-16:1) [mitochondrial membrane] <-> diglyceride (1-16:1, 2-16:1) [cytoplasm]

7. diglyceride (1-18:0, 2-16:1) transport, mitochondrial membrane-cytoplasm
   diglyceride (1-18:0, 2-16:1) [mitochondrial membrane] <-> diglyceride (1-18:0, 2-16:1) [cytoplasm]

8. diglyceride (1-18:1, 2-16:1) transport, mitochondrial membrane-cytoplasm
   diglyceride (1-18:1, 2-16:1) [mitochondrial membrane] <-> diglyceride (1-18:1, 2-16:1) [cytoplasm]

9. diglyceride (1-16:0, 2-18:1) transport, mitochondrial membrane-cytoplasm
   diglyceride (1-16:0, 2-18:1) [mitochondrial membrane] <-> diglyceride (1-16:0, 2-18:1) [cytoplasm]

10. diglyceride (1-16:1, 2-18:1) transport, mitochondrial membrane-cytoplasm
   diglyceride (1-16:1, 2-18:1) [mitochondrial membrane] <-> diglyceride (1-16:1, 2-18:1) [cytoplasm]

11. palmitate transport, mitochondrial membrane-cytoplasm
   palmitate [mitochondrial membrane] <-> palmitate [cytoplasm]

12. stearate transport, mitochondrial membrane-cytoplasm
   stearate [mitochondrial membrane] <-> stearate [cytoplasm]

13. phosphatidylglycerol transport
   phosphatidylglycerol backbone [mitochondrial membrane] -> phosphatidylglycerol backbone [cytoplasm]
   Note: pseudo-reaction part of the SLIMEr formalism (PR #112); units in mg/gDWh

14. cardiolipin transport
   cardiolipin backbone [mitochondrial membrane] -> cardiolipin backbone [cytoplasm]
   Note: pseudo-reaction part of the SLIMEr formalism (PR #112); units in mg/gDWh